Pathway: Cysteine and methionine metabolism - Candidatus Kinetoplastidibacterium crithidiae (ex Angomonas deanei ATCC 30255)
KEGG pathway kci00270
Organism: Candidatus Kinetoplastidibacterium crithidiae (ex Angomonas deanei ATCC 30255) (Prokaryotes > Bacteria > Betaproteobacteria > Kinetoplastidibacterium)
Projected from a reference pathway through KEGG orthologs, so not all of it need apply to this organism.
Class: Metabolism > Amino acid metabolism

Cysteine and methionine are sulfur-containing amino acids. Cysteine is synthesized from serine through different pathways in different organism groups. In bacteria and plants, cysteine is converted from serine (via acetylserine) by transfer of hydrogen sulfide. In animals, methionine-derived homocysteine is used as sulfur source and its condensation product with serine (cystathionine) is converted to cysteine. Cysteine is metabolized to pyruvate in multiple routes. Methionine is an essential amino acid, which animals cannot synthesize. In bacteria and plants, methionine is synthesized from aspartate. S-Adenosylmethionine (SAM), synthesized from methionine and ATP, is a methyl group donor in many important transfer reactions including DNA methylation for regulation of gene expression. SAM may also be used to regenerate methionine in the methionine salvage pathway.

## Reactions
- L-Methionine => S-Adenosyl-L-methionine. Orthophosphate + Diphosphate + S-Adenosyl-L-methionine <=> ATP + L-Methionine + H2O (R00177, EC 2.5.1.6). Catalysed by S-adenosylmethionine synthetase: CKCE_0534.
- 4-Methylthio-2-oxobutanoic acid => L-Methionine. 4-Methylthio-2-oxobutanoic acid + L-Glutamate <=> L-Methionine + 2-Oxoglutarate (R07396, EC 2.6.1.57). Catalysed by aromatic-amino-acid transaminase: tyrB (CKCE_0380).
- L-Aspartate => 4-Phospho-L-aspartate. ATP + L-Aspartate <=> ADP + 4-Phospho-L-aspartate (R00480, EC 2.7.2.4). Catalysed by aspartate kinase: CKCE_0782.
- 4-Phospho-L-aspartate => L-Aspartate 4-semialdehyde. L-Aspartate 4-semialdehyde + Orthophosphate + NADP+ <=> 4-Phospho-L-aspartate + NADPH + H+ (R02291, EC 1.2.1.11). Catalysed by aspartate-semialdehyde dehydrogenase: CKCE_0405.
- L-Aspartate 4-semialdehyde <=> L-Homoserine. L-Homoserine + NAD+ <=> L-Aspartate 4-semialdehyde + NADH + H+ (R01773, EC 1.1.1.3). Catalysed by homoserine dehydrogenase: CKCE_0253.
- L-Aspartate 4-semialdehyde <=> L-Homoserine. L-Homoserine + NADP+ <=> L-Aspartate 4-semialdehyde + NADPH + H+ (R01775, EC 1.1.1.3). Catalysed by homoserine dehydrogenase: CKCE_0253.
- (S)-2-Aminobutanoate => gamma-L-Glutamyl-L-2-aminobutyrate. ATP + L-Glutamate + (S)-2-Aminobutanoate <=> ADP + Orthophosphate + gamma-L-Glutamyl-L-2-aminobutyrate (R10993, EC 6.3.2.2). Catalysed by glutamate---cysteine ligase: gshA (CKCE_0670).
- Mercaptopyruvate => 3-Mercaptolactate. 3-Mercaptolactate + NAD+ <=> Mercaptopyruvate + NADH + H+ (R03104, EC 1.1.1.27). Catalysed by L-lactate dehydrogenase: CKCE_0517.
- O-Phospho-L-serine <=> 3-Phosphonooxypyruvate. O-Phospho-L-serine + 2-Oxoglutarate <=> 3-Phosphonooxypyruvate + L-Glutamate (R04173, EC 2.6.1.52). Catalysed by phosphoserine aminotransferase: serC (CKCE_0185).
